One subsystem of AGORA2 Lactobacillus jensenii JV V16, a genome-scale metabolic model of Lactobacillus jensenii JV V16, version 2.01: 3 reactions and 4 genes.
Reactions are grouped by the subsystem they have in other AGORA2 strains.

- Anserine + H2O <-> 3-Methylhistidine + beta-alanine in the cytoplasm. beta-Alanyl-N(pai)-methyl-L-histidine hydrolase, encoded by HMPREF0526_RS03270.
- beta-Alanopine + H2O + NAD+ <-> beta-alanine + H+ + NADH + Pyruvate in the cytoplasm. N-(D-1-carboxyethyl)-beta-alanine:NAD+ oxidoreductase(beta-alanine-forming), encoded by HMPREF0526_RS05760.
- H2O + N-Acetyl-beta-alanine <-> Acetate + beta-alanine in the cytoplasm. N-Acetyl-beta-alanine amidohydrolase, encoded by HMPREF0526_RS02240 or WP_006586183.1.

Genes: HMPREF0526_RS03270, HMPREF0526_RS05760, HMPREF0526_RS02240, WP_006586183.1

Subsystem: Beta-alanine metabolism